A KEGG organism pathway
Organism: Gloeocapsopsis dulcis (Prokaryotes > Bacteria > Cyanobacteriota > Gloeocapsopsis) (part 1 of 2)
Projected from a reference pathway through KEGG orthologs, so not all of it need apply to this organism.

Reaction sequence 1
Step 1: L-Glutamate => L-Glutamyl-tRNA(Glu). tRNA(Glu) + L-Glutamate + ATP <=> L-Glutamyl-tRNA(Glu) + Diphosphate + AMP (R05578, EC 6.1.1.17). Catalysed by glutamyl-tRNA synthetase: gltX (P0S91_03490).
Step 2: L-Glutamyl-tRNA(Glu) => (S)-4-Amino-5-oxopentanoate. L-Glutamyl-tRNA(Glu) + NADPH + H+ <=> (S)-4-Amino-5-oxopentanoate + tRNA(Glu) + NADP+ (R04109, EC 1.2.1.70). Catalysed by glutamyl-tRNA reductase: P0S91_00615.
Step 3: (S)-4-Amino-5-oxopentanoate => 5-Aminolevulinate. 5-Aminolevulinate <=> (S)-4-Amino-5-oxopentanoate (R02272, EC 5.4.3.8). Catalysed by glutamate-1-semialdehyde 2,1-aminomutase: hemL (P0S91_15830).
Step 4: 5-Aminolevulinate => Porphobilinogen. 2 5-Aminolevulinate <=> Porphobilinogen + 2 H2O (R00036, EC 4.2.1.24). Catalysed by porphobilinogen synthase: hemB (P0S91_19865), hemB (P0S91_23810).
Step 5: Porphobilinogen => Hydroxymethylbilane. 4 Porphobilinogen + H2O <=> Hydroxymethylbilane + 4 Ammonia (R00084, EC 2.5.1.61). Catalysed by hydroxymethylbilane synthase: hemC (P0S91_18730).
Step 6: Hydroxymethylbilane => Uroporphyrinogen III. Hydroxymethylbilane <=> Uroporphyrinogen III + H2O (R03165, EC 4.2.1.75). Catalysed by uroporphyrinogen III methyltransferase / synthase: cobA (P0S91_08145).
Step 7: Uroporphyrinogen III => Coproporphyrinogen III. Uroporphyrinogen III <=> Coproporphyrinogen III + 4 CO2 (R03197, EC 4.1.1.37). Catalysed by uroporphyrinogen decarboxylase: hemE (P0S91_23060).
Step 8: Coproporphyrinogen III => Protoporphyrinogen IX. Coproporphyrinogen III + Oxygen <=> Protoporphyrinogen IX + 2 CO2 + 2 H2O (R03220, EC 1.3.3.3). Catalysed by coproporphyrinogen III oxidase: hemF (P0S91_00475).
Step 9: Protoporphyrinogen IX => Protoporphyrin. Protoporphyrinogen IX + 3 Acceptor <=> Protoporphyrin + 3 Reduced acceptor (R12605, EC 1.3.99.-). Catalysed by protoporphyrinogen IX oxidase: hemJ (P0S91_05775).
Step 10: Protoporphyrin => Heme. Protoporphyrin + Fe2+ <=> Heme + 2 H+ (R00310, EC 4.98.1.1). Catalysed by protoporphyrin/coproporphyrin ferrochelatase: P0S91_01075, hemH (P0S91_09560).

Reaction sequence 2
Step 1: Phytyl diphosphate + Homogentisate => 2-Methyl-6-phytylquinol. Phytyl diphosphate + Homogentisate <=> 2-Methyl-6-phytylquinol + Diphosphate + CO2 (R07500, EC 2.5.1.115). Catalysed by homogentisate phytyltransferase / homogentisate geranylgeranyltransferase: P0S91_08865.
Step 2: 2-Methyl-6-phytylquinol => 2,3-Dimethyl-5-phytylquinol. 2-Methyl-6-phytylquinol + S-Adenosyl-L-methionine <=> 2,3-Dimethyl-5-phytylquinol + S-Adenosyl-L-homocysteine (R07501, EC 2.1.1.295). Catalysed by MPBQ/MSBQ methyltransferase: P0S91_01690.
Step 3: 2,3-Dimethyl-5-phytylquinol <=> gamma-Tocopherol (R07502, EC 5.5.1.24). Catalysed by tocopherol cyclase: P0S91_01190.
Step 4: gamma-Tocopherol => alpha-Tocopherol. S-Adenosyl-L-methionine + gamma-Tocopherol <=> S-Adenosyl-L-homocysteine + alpha-Tocopherol (R07236, EC 2.1.1.95). Catalysed by tocopherol O-methyltransferase: P0S91_08870.
Step 5: From the product of step 1: 2-Methyl-6-phytylquinol <=> delta-Tocopherol (R07503, EC 5.5.1.24). Catalysed by tocopherol cyclase: P0S91_01190.
Step 6: delta-Tocopherol => beta-Tocopherol. delta-Tocopherol + S-Adenosyl-L-methionine <=> beta-Tocopherol + S-Adenosyl-L-homocysteine (R07504, EC 2.1.1.95). Catalysed by tocopherol O-methyltransferase: P0S91_08870.
Step 7: From the substrate of step 1: Geranylgeranyl diphosphate + Homogentisate => 6-Geranylgeranyl-2-methylbenzene-1,4-diol. Geranylgeranyl diphosphate + Homogentisate <=> Diphosphate + 6-Geranylgeranyl-2-methylbenzene-1,4-diol + CO2 (R10708, EC 2.5.1.116). Catalysed by homogentisate phytyltransferase / homogentisate geranylgeranyltransferase: P0S91_08865.
Step 8: 6-Geranylgeranyl-2-methylbenzene-1,4-diol => 6-Geranylgeranyl-2,3-dimethylbenzene-1,4-diol. S-Adenosyl-L-methionine + 6-Geranylgeranyl-2-methylbenzene-1,4-diol <=> S-Adenosyl-L-homocysteine + 6-Geranylgeranyl-2,3-dimethylbenzene-1,4-diol (R10710, EC 2.1.1.295). Catalysed by MPBQ/MSBQ methyltransferase: P0S91_01690.
Step 9: 6-Geranylgeranyl-2,3-dimethylbenzene-1,4-diol => gamma-Tocotrienol. gamma-Tocotrienol <=> 6-Geranylgeranyl-2,3-dimethylbenzene-1,4-diol (R10624, EC 5.5.1.24). Catalysed by tocopherol cyclase: P0S91_01190.
Step 10: gamma-Tocotrienol => alpha-Tocotrienol. S-Adenosyl-L-methionine + gamma-Tocotrienol <=> S-Adenosyl-L-homocysteine + alpha-Tocotrienol (R10491, EC 2.1.1.95). Catalysed by tocopherol O-methyltransferase: P0S91_08870.
Step 11: From the product of step 7: 6-Geranylgeranyl-2-methylbenzene-1,4-diol => delta-Tocotrienol. delta-Tocotrienol <=> 6-Geranylgeranyl-2-methylbenzene-1,4-diol (R10623, EC 5.5.1.24). Catalysed by tocopherol cyclase: P0S91_01190.
Step 12: delta-Tocotrienol => beta-Tocotrienol. S-Adenosyl-L-methionine + delta-Tocotrienol <=> S-Adenosyl-L-homocysteine + beta-Tocotrienol (R10492, EC 2.1.1.95). Catalysed by tocopherol O-methyltransferase: P0S91_08870.

Reaction sequence 3
Step 1: UMP <=> UDP. ATP + UMP <=> ADP + UDP (R00158, EC 2.7.4.22). Catalysed by uridylate kinase: pyrH (P0S91_23175).
Step 2: UDP <=> UTP. ATP + UDP <=> ADP + UTP (R00156, EC 2.7.4.6). Catalysed by nucleoside-diphosphate kinase: ndk (P0S91_08750).
Step 3: UTP => CTP. ATP + UTP + Ammonia <=> ADP + Orthophosphate + CTP (R00571, EC 6.3.4.2). Catalysed by CTP synthase: P0S91_21595. Alternatively: ATP + UTP + L-Glutamine + H2O <=> ADP + Orthophosphate + CTP + L-Glutamate (R00573, EC 6.3.4.2). Catalysed by CTP synthase: P0S91_21595.
Step 4: CTP <=> CDP. ATP + CDP <=> ADP + CTP (R00570, EC 2.7.4.6). Catalysed by nucleoside-diphosphate kinase: ndk.

Reaction sequence 4
Step 1: L-Aspartate => Iminoaspartate. L-Aspartate + Oxygen <=> Iminoaspartate + Hydrogen peroxide (R00481, EC 1.4.3.16). Catalysed by L-aspartate oxidase: nadB (P0S91_21775).
Step 2: Iminoaspartate => Quinolinate. Quinolinate + 2 H2O + Orthophosphate <=> Iminoaspartate + Glycerone phosphate (R04292, EC 2.5.1.72). Catalysed by quinolinate synthase: nadA (P0S91_11060).
Step 3: Quinolinate => Nicotinate D-ribonucleotide. Nicotinate D-ribonucleotide + Diphosphate + CO2 <=> Quinolinate + 5-Phospho-alpha-D-ribose 1-diphosphate (R03348, EC 2.4.2.19). Catalysed by nicotinate-nucleotide pyrophosphorylase (carboxylating): nadC (P0S91_11085).
Step 4: Nicotinate D-ribonucleotide => Deamino-NAD+. ATP + Nicotinate D-ribonucleotide <=> Diphosphate + Deamino-NAD+ (R03005, EC 2.7.7.18). Catalysed by nicotinate-nucleotide adenylyltransferase: P0S91_12600, nadD (P0S91_25190).
Step 5: Deamino-NAD+ => NAD+. ATP + Deamino-NAD+ + L-Glutamine + H2O <=> AMP + Diphosphate + NAD+ + L-Glutamate (R00257, EC 6.3.5.1). Catalysed by NAD+ synthase (glutamine-hydrolysing): P0S91_12585.

Reaction sequence 5
Step 1: L-Valine <=> 3-Methyl-2-oxobutanoic acid. L-Valine + 2-Oxoglutarate <=> 3-Methyl-2-oxobutanoic acid + L-Glutamate (R01214, EC 2.6.1.42). Catalysed by branched-chain amino acid aminotransferase: P0S91_12635.
Step 2: 3-Methyl-2-oxobutanoic acid => 2-Dehydropantoate. 5,10-Methylenetetrahydrofolate + 3-Methyl-2-oxobutanoic acid + H2O <=> Tetrahydrofolate + 2-Dehydropantoate (R01226, EC 2.1.2.11). Catalysed by 3-methyl-2-oxobutanoate hydroxymethyltransferase: panB (P0S91_13350).
Step 3: 2-Dehydropantoate => (R)-Pantoate. (R)-Pantoate + NADP+ <=> 2-Dehydropantoate + NADPH + H+ (R02472, EC 1.1.1.169). Catalysed by 2-dehydropantoate 2-reductase: P0S91_07745.
Step 4: New starting compound: L-Aspartate => beta-Alanine. L-Aspartate <=> beta-Alanine + CO2 (R00489, EC 4.1.1.11). Catalysed by aspartate 1-decarboxylase: P0S91_17295.
Step 5: (R)-Pantoate + beta-Alanine => Pantothenate. ATP + (R)-Pantoate + beta-Alanine <=> AMP + Diphosphate + Pantothenate (R02473, EC 6.3.2.1). Catalysed by pantoate ligase / CMP/dCMP kinase: P0S91_17985.

Reaction sequence 6
Step 1: Pantothenate => D-4'-Phosphopantothenate. ATP + Pantothenate <=> ADP + D-4'-Phosphopantothenate (R03018, EC 2.7.1.33). Catalysed by type III pantothenate kinase: P0S91_16260.
Step 2: D-4'-Phosphopantothenate => (R)-4'-Phosphopantothenoyl-L-cysteine. CTP + D-4'-Phosphopantothenate + L-Cysteine <=> CMP + Diphosphate + (R)-4'-Phosphopantothenoyl-L-cysteine (R04231, EC 6.3.2.5). Catalysed by phosphopantothenoylcysteine decarboxylase / phosphopantothenate---cysteine ligase: coaBC (P0S91_04755).
Step 3: (R)-4'-Phosphopantothenoyl-L-cysteine => Pantetheine 4'-phosphate. (R)-4'-Phosphopantothenoyl-L-cysteine <=> Pantetheine 4'-phosphate + CO2 (R03269, EC 4.1.1.36). Catalysed by phosphopantothenoylcysteine decarboxylase / phosphopantothenate---cysteine ligase: coaBC.
Step 4: Pantetheine 4'-phosphate => Dephospho-CoA. ATP + Pantetheine 4'-phosphate <=> Diphosphate + Dephospho-CoA (R03035, EC 2.7.7.3). Catalysed by pantetheine-phosphate adenylyltransferase: coaD (P0S91_15140).
Step 5: Dephospho-CoA => CoA. ATP + Dephospho-CoA <=> ADP + CoA (R00130, EC 2.7.1.24). Catalysed by dephospho-CoA kinase: coaE (P0S91_08140).

Reaction sequence 7
Step 1: Pimeloyl-[acyl-carrier protein] => 8-Amino-7-oxononanoate. Pimeloyl-[acyl-carrier protein] + L-Alanine <=> 8-Amino-7-oxononanoate + Acyl-carrier protein + CO2 (R10124, EC 2.3.1.47). Catalysed by 8-amino-7-oxononanoate synthase: bioF (P0S91_21935).
Step 2: New starting compound: Pimeloyl-CoA => 8-Amino-7-oxononanoate. Pimeloyl-CoA + L-Alanine <=> 8-Amino-7-oxononanoate + CoA + CO2 (R03210, EC 2.3.1.47). Catalysed by 8-amino-7-oxononanoate synthase: bioF.
Step 3: 8-Amino-7-oxononanoate => 7,8-Diaminononanoate. S-Adenosyl-L-methionine + 8-Amino-7-oxononanoate <=> S-Adenosyl-4-methylthio-2-oxobutanoate + 7,8-Diaminononanoate (R03231, EC 2.6.1.62). Catalysed by adenosylmethionine---8-amino-7-oxononanoate aminotransferase: bioA (P0S91_10670).
Step 4: 7,8-Diaminononanoate => Dethiobiotin. ATP + 7,8-Diaminononanoate + CO2 <=> ADP + Orthophosphate + Dethiobiotin (R03182, EC 6.3.3.3). Catalysed by dethiobiotin synthetase: bioD (P0S91_25325).
Step 5: Dethiobiotin => Biotin. Dethiobiotin + Sulfur donor + 2 S-Adenosyl-L-methionine + 2 e- + 2 H+ <=> Biotin + 2 L-Methionine + 2 5'-Deoxyadenosine (R01078, EC 2.8.1.6). Catalysed by biotin synthase: bioB (P0S91_10675).

Reaction sequence 8
Step 1: GTP => (8S)-3',8-Cyclo-7,8-dihydroguanosine 5'-triphosphate. GTP + S-Adenosyl-L-methionine + Reduced acceptor <=> (8S)-3',8-Cyclo-7,8-dihydroguanosine 5'-triphosphate + 5'-Deoxyadenosine + L-Methionine + Acceptor (R09394, EC 4.1.99.22). Catalysed by GTP 3',8-cyclase: moaA (P0S91_15745).
Step 2: (8S)-3',8-Cyclo-7,8-dihydroguanosine 5'-triphosphate => Precursor Z. (8S)-3',8-Cyclo-7,8-dihydroguanosine 5'-triphosphate + H2O <=> Precursor Z + Diphosphate (R11372, EC 4.6.1.17). Catalysed by cyclic pyranopterin monophosphate synthase: moaC (P0S91_20580).
Step 3: Precursor Z => Molybdopterin. Precursor Z + 2 Thiocarboxy-[sulfur-carrier protein] <=> Molybdopterin + 2 Sulfur-carrier protein (R09395, EC 2.8.1.12). Catalysed by molybdopterin synthase catalytic subunit: P0S91_04165.
Step 4: Molybdopterin => Adenylated molybdopterin. ATP + Molybdopterin <=> Diphosphate + Adenylated molybdopterin (R09726, EC 2.7.7.75). Catalysed by molybdopterin adenylyltransferase: P0S91_15075.
Step 5: Adenylated molybdopterin => Molybdoenzyme molybdenum cofactor. Adenylated molybdopterin + Molybdate <=> Molybdoenzyme molybdenum cofactor + AMP + H2O (R09735, EC 2.10.1.1). Catalysed by molybdopterin molybdotransferase: P0S91_12715.

Reaction sequence 9
Step 1: IMP => N6-(1,2-Dicarboxyethyl)-AMP. GTP + IMP + L-Aspartate <=> GDP + Orthophosphate + N6-(1,2-Dicarboxyethyl)-AMP (R01135, EC 6.3.4.4). Catalysed by adenylosuccinate synthase: P0S91_03025.
Step 2: N6-(1,2-Dicarboxyethyl)-AMP => AMP. N6-(1,2-Dicarboxyethyl)-AMP <=> Fumarate + AMP (R01083, EC 4.3.2.2). Catalysed by adenylosuccinate lyase: purB (P0S91_09570).
Step 3: AMP => ADP. ATP + AMP <=> 2 ADP (R00127, EC 2.7.4.3). Catalysed by adenylate kinase: P0S91_18910.
Step 4: ADP => ATP. ATP + NDP <=> ADP + Nucleoside triphosphate (R00331, EC 2.7.4.6). Catalysed by nucleoside-diphosphate kinase: ndk.

Reaction sequence 10
Step 1: Octanoyl-[acp] => [Lipoyl-carrier protein E2]-N6-octanoyl-L-lysine. Octanoyl-[acp] + Lipoyl-carrier protein E2 <=> [Lipoyl-carrier protein E2]-N6-octanoyl-L-lysine + Acyl-carrier protein (R12427, EC 2.3.1.181). Catalysed by lipoyl(octanoyl) transferase: lipB (P0S91_19070).
Step 2: [Lipoyl-carrier protein E2]-N6-octanoyl-L-lysine => Enzyme N6-(dihydrolipoyl)lysine. [Lipoyl-carrier protein E2]-N6-octanoyl-L-lysine + [Fe-S] cluster scaffold protein carrying a [4Fe-4S]2+ cluster + 2 S-Adenosyl-L-methionine + 2 Reduced [2Fe-2S] ferredoxin + 8 H+ <=> Enzyme N6-(dihydrolipoyl)lysine + [Fe-S] cluster scaffold protein + 2 Hydrogen sulfide + 4 Fe2+ + 2 L-Methionine + 2 5'-Deoxyadenosine + 2 Oxidized [2Fe-2S] ferredoxin (R12423, EC 2.8.1.8). Catalysed by lipoyl synthase: lipA (P0S91_06410), lipA (P0S91_09755).
Step 3: From the substrate of step 1: Octanoyl-[acp] => [Glycine cleavage system H]-N6-octanoyl-L-lysine. Octanoyl-[acp] + Glycine cleavage system H <=> [Glycine cleavage system H]-N6-octanoyl-L-lysine + Acyl-carrier protein (R12428, EC 2.3.1.181). Catalysed by lipoyl(octanoyl) transferase: lipB.
Step 4: [Glycine cleavage system H]-N6-octanoyl-L-lysine => Dihydrolipoylprotein. [Glycine cleavage system H]-N6-octanoyl-L-lysine + [Fe-S] cluster scaffold protein carrying a [4Fe-4S]2+ cluster + 2 S-Adenosyl-L-methionine + 2 Reduced [2Fe-2S] ferredoxin + 8 H+ <=> Dihydrolipoylprotein + [Fe-S] cluster scaffold protein + 2 Hydrogen sulfide + 4 Fe2+ + 2 L-Methionine + 2 5'-Deoxyadenosine + 2 Oxidized [2Fe-2S] ferredoxin (R12424, EC 2.8.1.8). Catalysed by lipoyl synthase: lipA.

Reaction sequence 11 (genes listed for only part of it)
Step 1: Uroporphyrinogen III => Precorrin 2. 2 S-Adenosyl-L-methionine + Uroporphyrinogen III <=> 2 S-Adenosyl-L-homocysteine + Precorrin 2 (R03194, EC 2.1.1.107). Catalysed by uroporphyrin-III C-methyltransferase: cobA (P0S91_10500); uroporphyrinogen III methyltransferase / synthase: cobA.
Step 2: Precorrin 2 => Sirohydrochlorin. Reaction R03947. No gene is listed for this step.
Step 3: Sirohydrochlorin => Cobalt-sirohydrochlorin. Sirohydrochlorin + Cobalt ion <=> Cobalt-sirohydrochlorin + 2 H+ (R05807, EC 4.99.1.3). Catalysed by sirohydrochlorin cobaltochelatase: P0S91_04510, P0S91_10505.
Step 4: Cobalt-sirohydrochlorin => Cobalt-factor III. Cobalt-sirohydrochlorin + S-Adenosyl-L-methionine <=> Cobalt-factor III + S-Adenosyl-L-homocysteine (R05808, EC 2.1.1.151). Catalysed by precorrin-2/cobalt-factor-2 C20-methyltransferase: P0S91_06010.
Step 5: Cobalt-factor III => Cobalt-precorrin 4. S-Adenosyl-L-methionine + Cobalt-factor III + Reduced acceptor <=> S-Adenosyl-L-homocysteine + Cobalt-precorrin 4 + Acceptor (R11580, EC 2.1.1.272). Catalysed by cobalt-precorrin 5A hydrolase / cobalt-factor III methyltransferase / precorrin-3B C17-methyltransferase: cobJ (P0S91_08640).
Step 6: Cobalt-precorrin 4 => Cobalt-precorrin 5A. Cobalt-precorrin 4 + S-Adenosyl-L-methionine <=> Cobalt-precorrin 5A + S-Adenosyl-L-homocysteine (R05810, EC 2.1.1.271). Catalysed by precorrin-4/cobalt-precorrin-4 C11-methyltransferase: cobM (P0S91_19645).
Step 7: Cobalt-precorrin 5A => Cobalt-precorrin 5B. Cobalt-precorrin 5A + H2O <=> Cobalt-precorrin 5B + Acetaldehyde (R07772, EC 3.7.1.12). Catalysed by cobalt-precorrin 5A hydrolase / cobalt-factor III methyltransferase / precorrin-3B C17-methyltransferase: cobJ.
Step 8: Cobalt-precorrin 5B => Cobalt-precorrin 6. Cobalt-precorrin 5B + S-Adenosyl-L-methionine <=> Cobalt-precorrin 6 + S-Adenosyl-L-homocysteine (R07773, EC 2.1.1.195). Catalysed by cobalt-precorrin-5B (C1)-methyltransferase: cbiD (P0S91_15735).
Step 9: Cobalt-precorrin 6 => Cobalt-dihydro-precorrin 6. Cobalt-precorrin 6 + NADH + H+ <=> Cobalt-dihydro-precorrin 6 + NAD+ (R05812, EC 1.3.1.106). Catalysed by precorrin-6A/cobalt-precorrin-6A reductase: P0S91_23295.
Step 10: Cobalt-dihydro-precorrin 6 => Cobalt-precorrin 7. Cobalt-dihydro-precorrin 6 + S-Adenosyl-L-methionine <=> Cobalt-precorrin 7 + S-Adenosyl-L-homocysteine + CO2 (R07774, EC 2.1.1.196). Catalysed by precorrin-6B C5,15-methyltransferase / cobalt-precorrin-6B C5,C15-methyltransferase: cbiE (P0S91_19275); cobalt-precorrin-6B (C15)-methyltransferase: cbiT (P0S91_14365).
Step 11: Cobalt-precorrin 7 => Cobalt-precorrin 8. Cobalt-precorrin 7 + S-Adenosyl-L-methionine <=> Cobalt-precorrin 8 + S-Adenosyl-L-homocysteine (R07775, EC 2.1.1.289). Catalysed by precorrin-6B C5,15-methyltransferase / cobalt-precorrin-6B C5,C15-methyltransferase: cbiE.
Step 12: Cobalt-precorrin 8 <=> Cobyrinate (R05814, EC 5.4.99.60). Catalysed by precorrin-8X/cobalt-precorrin-8 methylmutase: P0S91_02675, P0S91_19280.
Step 13: Cobyrinate => Cob(II)yrinate a,c diamide. Cobyrinate + 2 L-Glutamine + 2 ATP + 2 H2O <=> Cob(II)yrinate a,c diamide + 2 L-Glutamate + 2 ADP + 2 Orthophosphate (R05815, EC 6.3.5.11). Catalysed by cobyrinic acid a,c-diamide synthase: P0S91_19700.

Reaction sequence 12 (genes listed for only part of it)
Step 1: Chorismate <=> Isochorismate (R01717, EC 5.4.4.2). Catalysed by menaquinone-specific isochorismate synthase: P0S91_00645.
Step 2: Isochorismate => 2-Succinyl-5-enolpyruvyl-6-hydroxy-3-cyclohexene-1-carboxylate. Isochorismate + 2-Oxoglutarate <=> 2-Succinyl-5-enolpyruvyl-6-hydroxy-3-cyclohexene-1-carboxylate + CO2 (R08165, EC 2.2.1.9). Catalysed by 2-succinyl-5-enolpyruvyl-6-hydroxy-3-cyclohexene-1-carboxylate synthase: menD (P0S91_19555).
Step 3: 2-Succinyl-5-enolpyruvyl-6-hydroxy-3-cyclohexene-1-carboxylate => (1R,6R)-6-Hydroxy-2-succinylcyclohexa-2,4-diene-1-carboxylate. Reaction R08166. No gene is listed for this step.
Step 4: (1R,6R)-6-Hydroxy-2-succinylcyclohexa-2,4-diene-1-carboxylate => 2-Succinylbenzoate. 2-Succinylbenzoate + H2O <=> (1R,6R)-6-Hydroxy-2-succinylcyclohexa-2,4-diene-1-carboxylate (R04031, EC 4.2.1.113). Catalysed by o-succinylbenzoate synthase: P0S91_00635.
Step 5: 2-Succinylbenzoate => 2-Succinylbenzoyl-CoA. ATP + 2-Succinylbenzoate + CoA <=> AMP + Diphosphate + 2-Succinylbenzoyl-CoA (R04030, EC 6.2.1.26). Catalysed by o-succinylbenzoate---CoA ligase: P0S91_00630.
Step 6: 2-Succinylbenzoyl-CoA => 1,4-Dihydroxy-2-naphthoyl-CoA. 2-Succinylbenzoyl-CoA <=> 1,4-Dihydroxy-2-naphthoyl-CoA + H2O (R07263, EC 4.1.3.36). Catalysed by naphthoate synthase: menB (P0S91_19585).
Step 7: 1,4-Dihydroxy-2-naphthoyl-CoA => 1,4-Dihydroxy-2-naphthoate. 1,4-Dihydroxy-2-naphthoyl-CoA + H2O <=> 1,4-Dihydroxy-2-naphthoate + CoA (R07262, EC 3.1.2.28). Catalysed by 1,4-dihydroxy-2-naphthoyl-CoA hydrolase: P0S91_00625.
Step 8: 1,4-Dihydroxy-2-naphthoate => 2-Carboxy-1,4-naphthoquinone. Reaction R12254. No gene is listed for this step.
Step 9: 2-Carboxy-1,4-naphthoquinone + Phytyl diphosphate => 2-Phytyl-1,4-naphthoquinone. Phytyl diphosphate + 2-Carboxy-1,4-naphthoquinone <=> 2-Phytyl-1,4-naphthoquinone + Diphosphate + CO2 (R12255, EC 2.5.1.130). Catalysed by 2-carboxy-1,4-naphthoquinone phytyltransferase: menA (P0S91_00640).
Step 10: 2-Phytyl-1,4-naphthoquinone => Demethylphylloquinol. 2-Phytyl-1,4-naphthoquinone + NADPH + H+ <=> Demethylphylloquinol + NADP+ (R11061, EC 1.6.5.12). Catalysed by demethylphylloquinone reductase: P0S91_11105.
Step 11: Demethylphylloquinol => Phylloquinol. Demethylphylloquinol + S-Adenosyl-L-methionine <=> Phylloquinol + S-Adenosyl-L-homocysteine (R04994, EC 2.1.1.329). Catalysed by demethylphylloquinol methyltransferase: ubiE (P0S91_18060).

Reaction sequence 13 (genes listed for only part of it)
Step 1: Uroporphyrinogen III => Precorrin 2. Reaction R03194 (cobA), as in step 1 of reaction sequence 11.
Step 2: Precorrin 2 => Precorrin 3A. S-Adenosyl-L-methionine + Precorrin 2 <=> S-Adenosyl-L-homocysteine + Precorrin 3A + H+ (R03948, EC 2.1.1.130). Catalysed by precorrin-2/cobalt-factor-2 C20-methyltransferase: P0S91_06010.
Step 3: Precorrin 3A => Precorrin 3B. Reaction R05217. No gene is listed for this step.
Step 4: Precorrin 3B => Precorrin 4. S-Adenosyl-L-methionine + Precorrin 3B <=> S-Adenosyl-L-homocysteine + Precorrin 4 (R05180, EC 2.1.1.131). Catalysed by cobalt-precorrin 5A hydrolase / cobalt-factor III methyltransferase / precorrin-3B C17-methyltransferase: cobJ.
Step 5: Precorrin 4 => Precorrin 5. S-Adenosyl-L-methionine + Precorrin 4 <=> S-Adenosyl-L-homocysteine + Precorrin 5 (R05181, EC 2.1.1.133). Catalysed by precorrin-4/cobalt-precorrin-4 C11-methyltransferase: cobM.
Step 6: Precorrin 5 => Precorrin 6X. Reaction R05219. No gene is listed for this step.
Step 7: Precorrin 6X => Precorrin 6Y. Precorrin 6Y + NADP+ <=> Precorrin 6X + NADPH + H+ (R05150, EC 1.3.1.54). Catalysed by precorrin-6A/cobalt-precorrin-6A reductase: P0S91_23295.
Step 8: Precorrin 6Y => Precorrin 8X. 2 S-Adenosyl-L-methionine + Precorrin 6Y <=> 2 S-Adenosyl-L-homocysteine + Precorrin 8X + CO2 (R05149, EC 2.1.1.132). Catalysed by precorrin-6B C5,15-methyltransferase / cobalt-precorrin-6B C5,C15-methyltransferase: cbiE.
Step 9: Precorrin 8X <=> Hydrogenobyrinate (R05177, EC 5.4.99.61). Catalysed by precorrin-8X/cobalt-precorrin-8 methylmutase: P0S91_02675, P0S91_19280.
Step 10: Hydrogenobyrinate => Hydrogenobyrinate a,c diamide. Hydrogenobyrinate + 2 L-Glutamine + 2 ATP + 2 H2O <=> Hydrogenobyrinate a,c diamide + 2 Orthophosphate + 2 L-Glutamate + 2 ADP (R05224, EC 6.3.5.9). Catalysed by cobyrinic acid a,c-diamide synthase: P0S91_19700.
Step 11: Hydrogenobyrinate a,c diamide => Cob(II)yrinate a,c diamide. Hydrogenobyrinate a,c diamide + Cobalt ion + ATP + H2O <=> Cob(II)yrinate a,c diamide + Orthophosphate + ADP + H+ (R05227, EC 6.6.1.2). Catalysed by cobaltochelatase CobN: cobN (P0S91_15660).

Reaction sequence 14 (genes listed for only part of it)
Step 1: GTP => 2,5-Diamino-6-(5-phospho-D-ribosylamino)pyrimidin-4(3H)-one. GTP + 4 H2O <=> Formate + 2,5-Diamino-6-(5-phospho-D-ribosylamino)pyrimidin-4(3H)-one + 2 Orthophosphate (R00425, EC 3.5.4.25). Catalysed by 3,4-dihydroxy 2-butanone 4-phosphate synthase / GTP cyclohydrolase II: ribBA (P0S91_21565).
Step 2: 2,5-Diamino-6-(5-phospho-D-ribosylamino)pyrimidin-4(3H)-one => 5-Amino-6-(5'-phosphoribosylamino)uracil. 2,5-Diamino-6-(5-phospho-D-ribosylamino)pyrimidin-4(3H)-one + H2O <=> 5-Amino-6-(5'-phosphoribosylamino)uracil + Ammonia (R03459, EC 3.5.4.26). Catalysed by diaminohydroxyphosphoribosylaminopyrimidine deaminase / 5-amino-6-(5-phosphoribosylamino)uracil reductase: ribD (P0S91_06550).
Step 3: 5-Amino-6-(5'-phosphoribosylamino)uracil => 5-Amino-6-(5'-phospho-D-ribitylamino)uracil. 5-Amino-6-(5'-phospho-D-ribitylamino)uracil + NADP+ <=> 5-Amino-6-(5'-phosphoribosylamino)uracil + NADPH + H+ (R03458, EC 1.1.1.193). Catalysed by diaminohydroxyphosphoribosylaminopyrimidine deaminase / 5-amino-6-(5-phosphoribosylamino)uracil reductase: ribD.
Step 4: 5-Amino-6-(5'-phospho-D-ribitylamino)uracil => 5-Amino-6-(1-D-ribitylamino)uracil. Reaction R07280. No gene is listed for this step.
Step 5: New starting compound: D-Ribulose 5-phosphate => L-3,4-Dihydroxybutan-2-one 4-phosphate. D-Ribulose 5-phosphate <=> L-3,4-Dihydroxybutan-2-one 4-phosphate + Formate (R07281, EC 4.1.99.12). Catalysed by 3,4-dihydroxy 2-butanone 4-phosphate synthase / GTP cyclohydrolase II: ribBA.

This pathway is Biosynthesis of cofactors - Gloeocapsopsis dulcis.
KEGG pathway gdu01240
Class: Pathway map
